AM_model (Metcalf-Lab/GBScolonization2022): Butanoate metabolism
Organism: an organism or community that the file does not name
3 reactions and 1 gene.
The model file names no subsystems; reactions are grouped by the subsystem or pathway that their identifiers have in BiGG, VMH, KEGG or MetaCyc, so a group may be only a fragment of its pathway.

- NAD+ + R Acetoin => H+ + NADH + Diacetyl in the cytosol. Acetoin dehydrogenase (EC 1.1.1.303), encoded by WP_012420043.1.
- NADP+ + R Acetoin => H+ + NADPH + Diacetyl in the cytosol. Acetoin dehydrogenase, encoded by WP_012420043.1.
- CO2 + H2O <=> H+ + Bicarbonate in the cytosol. HCO3 equilibration reaction (EC 4.2.1.1), spontaneous (no gene).